One subsystem of The Consensus Genome-Scale Metabolic Model of Yeast (hongzhonglu/digital_cell_course), a genome-scale metabolic model of Saccharomyces cerevisiae S288C: 120 reactions and 14 genes.

reaction | equation | compartment | EC | gene rule | PMID
4PP-IP5 depyrophosphorylation to IP6 | 4-diphospho-1D-myo-inositol pentakisphosphate + H2O -> H+ + myo-inositol hexakisphosphate + phosphate | cytoplasm | 2.7.4.21, 2.7.4.24, 3.6.1.52, 3.6.1.60 | VIP1 [YLR410W] or DDP1 [YOR163W] | 17412958
5-diphosphoinositol-1,2,3,4,6-pentakisphosphate diphosphohydrolase | 5-diphospho-1D-myo-inositol pentakisphosphate + H2O -> H+ + myo-inositol hexakisphosphate + phosphate | cytoplasm | 3.6.1.52, 3.6.1.60 | DDP1 [YOR163W] | 10419486
6PP-IP5 depyrophosphorylation to IP6 | 6-diphospho-1D-myo-inositol pentakisphosphate + H2O -> H+ + myo-inositol hexakisphosphate + phosphate | cytoplasm | 2.7.4.21, 2.7.4.24, 3.6.1.52, 3.6.1.60 | VIP1 [YLR410W] or DDP1 [YOR163W] | 17412958
diphosphoinositol-1,3,4,6-tetrakisphosphate diphosphohydrolase | 5,6-bis(diphospho)-1D-myo-inositol tetrakisphosphate + 3 H2O -> 3 H+ + myo-inositol 1,3,4,5,6-pentakisphosphate + 3 phosphate | cytoplasm | 3.6.1.52, 3.6.1.60 | DDP1 [YOR163W] | 10419486
myo-inositol-1-phosphate synthase | D-glucose 6-phosphate -> 1D-myo-inositol 1-phosphate | cytoplasm | 5.5.1.4 | INO1 [YJL153C] | -
myo-inositol 1-phosphatase | 1D-myo-inositol 1-phosphate + H2O -> myo-inositol + phosphate | cytoplasm | 3.1.3.25 | INM2 [YDR287W] or INM1 [YHR046C] | 10844654
PI synthase (1-16:1, 2-16:1), ER membrane | CDP-diacylglycerol (1-16:1, 2-16:1) + myo-inositol -> 2 H+ + CMP + 1-phosphatidyl-1D-myo-inositol (1-16:1, 2-16:1) | endoplasmic reticulum membrane | 2.7.8.11 | PIS1 [YPR113W] | 22345606
PI synthase (1-18:1, 2-18:1), ER membrane | CDP-diacylglycerol (1-18:1, 2-18:1) + myo-inositol -> 2 H+ + CMP + 1-phosphatidyl-1D-myo-inositol (1-18:1, 2-18:1) | endoplasmic reticulum membrane | 2.7.8.11 | PIS1 [YPR113W] | 22345606
PI 3-P phosphatase (1-16:0, 2-16:1), ER membrane | H2O + 1-phosphatidyl-1D-myo-inositol 3-phosphate (1-16:0, 2-16:1) -> 2 H+ + phosphate + 1-phosphatidyl-1D-myo-inositol (1-16:0, 2-16:1) | endoplasmic reticulum membrane | 3.1.3.- | SAC1 [YKL212W] | 22345606
PI 3-P phosphatase (1-16:1, 2-16:1), ER membrane | H2O + 1-phosphatidyl-1D-myo-inositol 3-phosphate (1-16:1, 2-16:1) -> 2 H+ + phosphate + 1-phosphatidyl-1D-myo-inositol (1-16:1, 2-16:1) | endoplasmic reticulum membrane | 3.1.3.- | SAC1 [YKL212W] | 22345606
PI 3-P phosphatase (1-18:0, 2-16:1), ER membrane | H2O + 1-phosphatidyl-1D-myo-inositol 3-phosphate (1-18:0, 2-16:1) -> 2 H+ + phosphate + 1-phosphatidyl-1D-myo-inositol (1-18:0, 2-16:1) | endoplasmic reticulum membrane | 3.1.3.- | SAC1 [YKL212W] | 22345606
PI 3-P phosphatase (1-18:1, 2-16:1), ER membrane | H2O + 1-phosphatidyl-1D-myo-inositol 3-phosphate (1-18:1, 2-16:1) -> 2 H+ + phosphate + 1-phosphatidyl-1D-myo-inositol (1-18:1, 2-16:1) | endoplasmic reticulum membrane | 3.1.3.- | SAC1 [YKL212W] | 22345606
PI 3-P phosphatase (1-16:0, 2-18:1), ER membrane | H2O + 1-phosphatidyl-1D-myo-inositol 3-phosphate (1-16:0, 2-18:1) -> 2 H+ + phosphate + 1-phosphatidyl-1D-myo-inositol (1-16:0, 2-18:1) | endoplasmic reticulum membrane | 3.1.3.- | SAC1 [YKL212W] | 22345606
PI 3-P phosphatase (1-16:1, 2-18:1), ER membrane | H2O + 1-phosphatidyl-1D-myo-inositol 3-phosphate (1-16:1, 2-18:1) -> 2 H+ + phosphate + 1-phosphatidyl-1D-myo-inositol (1-16:1, 2-18:1) | endoplasmic reticulum membrane | 3.1.3.- | SAC1 [YKL212W] | 22345606
PI 3-P phosphatase (1-18:0, 2-18:1), ER membrane | H2O + 1-phosphatidyl-1D-myo-inositol 3-phosphate (1-18:0, 2-18:1) -> 2 H+ + phosphate + 1-phosphatidyl-1D-myo-inositol (1-18:0, 2-18:1) | endoplasmic reticulum membrane | 3.1.3.- | SAC1 [YKL212W] | 22345606
PI 3-P phosphatase (1-18:1, 2-18:1), ER membrane | H2O + 1-phosphatidyl-1D-myo-inositol 3-phosphate (1-18:1, 2-18:1) -> 2 H+ + phosphate + 1-phosphatidyl-1D-myo-inositol (1-18:1, 2-18:1) | endoplasmic reticulum membrane | 3.1.3.- | SAC1 [YKL212W] | 22345606
PI 3-P phosphatase (1-16:0, 2-16:1), Golgi membrane | H2O + 1-phosphatidyl-1D-myo-inositol 3-phosphate (1-16:0, 2-16:1) -> phosphate + 2 H+ + 1-phosphatidyl-1D-myo-inositol (1-16:0, 2-16:1) | Golgi membrane | 3.1.3.- | SAC1 [YKL212W] | 22345606
PI 3-P phosphatase (1-16:1, 2-16:1), Golgi membrane | H2O + 1-phosphatidyl-1D-myo-inositol 3-phosphate (1-16:1, 2-16:1) -> phosphate + 2 H+ + 1-phosphatidyl-1D-myo-inositol (1-16:1, 2-16:1) | Golgi membrane | 3.1.3.- | SAC1 [YKL212W] | 22345606
PI 3-P phosphatase (1-18:0, 2-16:1), Golgi membrane | H2O + 1-phosphatidyl-1D-myo-inositol 3-phosphate (1-18:0, 2-16:1) -> phosphate + 2 H+ + 1-phosphatidyl-1D-myo-inositol (1-18:0, 2-16:1) | Golgi membrane | 3.1.3.- | SAC1 [YKL212W] | 22345606
PI 3-P phosphatase (1-18:1, 2-16:1), Golgi membrane | H2O + 1-phosphatidyl-1D-myo-inositol 3-phosphate (1-18:1, 2-16:1) -> phosphate + 2 H+ + 1-phosphatidyl-1D-myo-inositol (1-18:1, 2-16:1) | Golgi membrane | 3.1.3.- | SAC1 [YKL212W] | 22345606
PI 3-P phosphatase (1-16:0, 2-18:1), Golgi membrane | H2O + 1-phosphatidyl-1D-myo-inositol 3-phosphate (1-16:0, 2-18:1) -> phosphate + 2 H+ + 1-phosphatidyl-1D-myo-inositol (1-16:0, 2-18:1) | Golgi membrane | 3.1.3.- | SAC1 [YKL212W] | 22345606
PI 3-P phosphatase (1-16:1, 2-18:1), Golgi membrane | H2O + 1-phosphatidyl-1D-myo-inositol 3-phosphate (1-16:1, 2-18:1) -> phosphate + 2 H+ + 1-phosphatidyl-1D-myo-inositol (1-16:1, 2-18:1) | Golgi membrane | 3.1.3.- | SAC1 [YKL212W] | 22345606
PI 3-P phosphatase (1-18:0, 2-18:1), Golgi membrane | H2O + 1-phosphatidyl-1D-myo-inositol 3-phosphate (1-18:0, 2-18:1) -> phosphate + 2 H+ + 1-phosphatidyl-1D-myo-inositol (1-18:0, 2-18:1) | Golgi membrane | 3.1.3.- | SAC1 [YKL212W] | 22345606
PI 3-P phosphatase (1-18:1, 2-18:1), Golgi membrane | H2O + 1-phosphatidyl-1D-myo-inositol 3-phosphate (1-18:1, 2-18:1) -> phosphate + 2 H+ + 1-phosphatidyl-1D-myo-inositol (1-18:1, 2-18:1) | Golgi membrane | 3.1.3.- | SAC1 [YKL212W] | 22345606
PI 4-P phosphatase (1-16:0, 2-16:1), Golgi membrane | H2O + 1-phosphatidyl-1D-myo-inositol 4-phosphate (1-16:0, 2-16:1) -> phosphate + 2 H+ + 1-phosphatidyl-1D-myo-inositol (1-16:0, 2-16:1) | Golgi membrane | 3.1.3.- | SAC1 [YKL212W] | 22345606
PI 4-P phosphatase (1-16:1, 2-16:1), Golgi membrane | H2O + 1-phosphatidyl-1D-myo-inositol 4-phosphate (1-16:1, 2-16:1) -> phosphate + 2 H+ + 1-phosphatidyl-1D-myo-inositol (1-16:1, 2-16:1) | Golgi membrane | 3.1.3.- | SAC1 [YKL212W] | 22345606
PI 4-P phosphatase (1-18:0, 2-16:1), Golgi membrane | H2O + 1-phosphatidyl-1D-myo-inositol 4-phosphate (1-18:0, 2-16:1) -> phosphate + 2 H+ + 1-phosphatidyl-1D-myo-inositol (1-18:0, 2-16:1) | Golgi membrane | 3.1.3.- | SAC1 [YKL212W] | 22345606
PI 4-P phosphatase (1-18:1, 2-16:1), Golgi membrane | H2O + 1-phosphatidyl-1D-myo-inositol 4-phosphate (1-18:1, 2-16:1) -> phosphate + 2 H+ + 1-phosphatidyl-1D-myo-inositol (1-18:1, 2-16:1) | Golgi membrane | 3.1.3.- | SAC1 [YKL212W] | 22345606
PI 4-P phosphatase (1-16:0, 2-18:1), Golgi membrane | H2O + 1-phosphatidyl-1D-myo-inositol 4-phosphate (1-16:0, 2-18:1) -> phosphate + 2 H+ + 1-phosphatidyl-1D-myo-inositol (1-16:0, 2-18:1) | Golgi membrane | 3.1.3.- | SAC1 [YKL212W] | 22345606
PI 4-P phosphatase (1-16:1, 2-18:1), Golgi membrane | H2O + 1-phosphatidyl-1D-myo-inositol 4-phosphate (1-16:1, 2-18:1) -> phosphate + 2 H+ + 1-phosphatidyl-1D-myo-inositol (1-16:1, 2-18:1) | Golgi membrane | 3.1.3.- | SAC1 [YKL212W] | 22345606
PI 4-P phosphatase (1-18:0, 2-18:1), Golgi membrane | H2O + 1-phosphatidyl-1D-myo-inositol 4-phosphate (1-18:0, 2-18:1) -> phosphate + 2 H+ + 1-phosphatidyl-1D-myo-inositol (1-18:0, 2-18:1) | Golgi membrane | 3.1.3.- | SAC1 [YKL212W] | 22345606
PI 4-P phosphatase (1-18:1, 2-18:1), Golgi membrane | H2O + 1-phosphatidyl-1D-myo-inositol 4-phosphate (1-18:1, 2-18:1) -> phosphate + 2 H+ + 1-phosphatidyl-1D-myo-inositol (1-18:1, 2-18:1) | Golgi membrane | 3.1.3.- | SAC1 [YKL212W] | 22345606
PI 3,5-P2 phosphatase (1-16:0, 2-16:1), cell envelope | H2O + 1-phosphatidyl-1D-myo-inositol 3,5-bisphosphate (1-16:0, 2-16:1) -> 2 H+ + 1-phosphatidyl-1D-myo-inositol 3-phosphate (1-16:0, 2-16:1) + phosphate | cell envelope | 3.1.3.-, 3.1.3.36 | INP52 [YNL106C] or INP53 [YOR109W] | 22345606
PI 3-P phosphatase (1-16:0, 2-16:1), cell envelope | H2O + 1-phosphatidyl-1D-myo-inositol 3-phosphate (1-16:0, 2-16:1) -> 2 H+ + 1-phosphatidyl-1D-myo-inositol (1-16:0, 2-16:1) + phosphate | cell envelope | 3.1.3.-, 3.1.3.36 | INP52 [YNL106C] or INP53 [YOR109W] | 22345606
phosphatidylinositol 4-kinase (1-16:0, 2-16:1), cell envelope | H+ + ATP + 1-phosphatidyl-1D-myo-inositol (1-16:0, 2-16:1) -> ADP + 1-phosphatidyl-1D-myo-inositol 4-phosphate (1-16:0, 2-16:1) | cell envelope | 2.7.1.67 | LSB6 [YJL100W] or STT4 [YLR305C] | 22345606
PI 4-P phosphatase (1-16:0, 2-16:1), cell envelope | 1-phosphatidyl-1D-myo-inositol 4-phosphate (1-16:0, 2-16:1) + H2O -> 2 H+ + 1-phosphatidyl-1D-myo-inositol (1-16:0, 2-16:1) + phosphate | cell envelope | 3.1.3.-, 3.1.3.36 | INP52 [YNL106C] or INP53 [YOR109W] | 22345606
PI 3,5-P2 phosphatase (1-16:1, 2-16:1), cell envelope | H2O + 1-phosphatidyl-1D-myo-inositol 3,5-bisphosphate (1-16:1, 2-16:1) -> 2 H+ + phosphate + 1-phosphatidyl-1D-myo-inositol 3-phosphate (1-16:1, 2-16:1) | cell envelope | 3.1.3.-, 3.1.3.36 | INP52 [YNL106C] or INP53 [YOR109W] | 22345606
PI 3-P phosphatase (1-16:1, 2-16:1), cell envelope | H2O + 1-phosphatidyl-1D-myo-inositol 3-phosphate (1-16:1, 2-16:1) -> 2 H+ + 1-phosphatidyl-1D-myo-inositol (1-16:1, 2-16:1) + phosphate | cell envelope | 3.1.3.-, 3.1.3.36 | INP52 [YNL106C] or INP53 [YOR109W] | 22345606
phosphatidylinositol 4-kinase (1-16:1, 2-16:1), cell envelope | H+ + ATP + 1-phosphatidyl-1D-myo-inositol (1-16:1, 2-16:1) -> ADP + 1-phosphatidyl-1D-myo-inositol 4-phosphate (1-16:1, 2-16:1) | cell envelope | 2.7.1.67 | LSB6 [YJL100W] or STT4 [YLR305C] | 22345606
PI 4-P phosphatase (1-16:1, 2-16:1), cell envelope | 1-phosphatidyl-1D-myo-inositol 4-phosphate (1-16:1, 2-16:1) + H2O -> 2 H+ + 1-phosphatidyl-1D-myo-inositol (1-16:1, 2-16:1) + phosphate | cell envelope | 3.1.3.-, 3.1.3.36 | INP52 [YNL106C] or INP53 [YOR109W] | 22345606
PI 3,5-P2 phosphatase (1-18:0, 2-16:1), cell envelope | H2O + 1-phosphatidyl-1D-myo-inositol 3,5-bisphosphate (1-18:0, 2-16:1) -> 2 H+ + phosphate + 1-phosphatidyl-1D-myo-inositol 3-phosphate (1-18:0, 2-16:1) | cell envelope | 3.1.3.-, 3.1.3.36 | INP52 [YNL106C] or INP53 [YOR109W] | 22345606
PI 3-P phosphatase (1-18:0, 2-16:1), cell envelope | H2O + 1-phosphatidyl-1D-myo-inositol 3-phosphate (1-18:0, 2-16:1) -> 2 H+ + 1-phosphatidyl-1D-myo-inositol (1-18:0, 2-16:1) + phosphate | cell envelope | 3.1.3.-, 3.1.3.36 | INP52 [YNL106C] or INP53 [YOR109W] | 22345606
phosphatidylinositol 4-kinase (1-18:0, 2-16:1), cell envelope | H+ + ATP + 1-phosphatidyl-1D-myo-inositol (1-18:0, 2-16:1) -> ADP + 1-phosphatidyl-1D-myo-inositol 4-phosphate (1-18:0, 2-16:1) | cell envelope | 2.7.1.67 | LSB6 [YJL100W] or STT4 [YLR305C] | 22345606
PI 4-P phosphatase (1-18:0, 2-16:1), cell envelope | 1-phosphatidyl-1D-myo-inositol 4-phosphate (1-18:0, 2-16:1) + H2O -> 2 H+ + 1-phosphatidyl-1D-myo-inositol (1-18:0, 2-16:1) + phosphate | cell envelope | 3.1.3.-, 3.1.3.36 | INP52 [YNL106C] or INP53 [YOR109W] | 22345606
PI 3,5-P2 phosphatase (1-18:1, 2-16:1), cell envelope | H2O + 1-phosphatidyl-1D-myo-inositol 3,5-bisphosphate (1-18:1, 2-16:1) -> 2 H+ + phosphate + 1-phosphatidyl-1D-myo-inositol 3-phosphate (1-18:1, 2-16:1) | cell envelope | 3.1.3.-, 3.1.3.36 | INP52 [YNL106C] or INP53 [YOR109W] | 22345606
PI 3-P phosphatase (1-18:1, 2-16:1), cell envelope | H2O + 1-phosphatidyl-1D-myo-inositol 3-phosphate (1-18:1, 2-16:1) -> 2 H+ + 1-phosphatidyl-1D-myo-inositol (1-18:1, 2-16:1) + phosphate | cell envelope | 3.1.3.-, 3.1.3.36 | INP52 [YNL106C] or INP53 [YOR109W] | 22345606
phosphatidylinositol 4-kinase (1-18:1, 2-16:1), cell envelope | H+ + ATP + 1-phosphatidyl-1D-myo-inositol (1-18:1, 2-16:1) -> ADP + 1-phosphatidyl-1D-myo-inositol 4-phosphate (1-18:1, 2-16:1) | cell envelope | 2.7.1.67 | LSB6 [YJL100W] or STT4 [YLR305C] | 22345606
PI 4-P phosphatase (1-18:1, 2-16:1), cell envelope | 1-phosphatidyl-1D-myo-inositol 4-phosphate (1-18:1, 2-16:1) + H2O -> 2 H+ + 1-phosphatidyl-1D-myo-inositol (1-18:1, 2-16:1) + phosphate | cell envelope | 3.1.3.-, 3.1.3.36 | INP52 [YNL106C] or INP53 [YOR109W] | 22345606
PI 3,5-P2 phosphatase (1-16:0, 2-18:1), cell envelope | H2O + 1-phosphatidyl-1D-myo-inositol 3,5-bisphosphate (1-16:0, 2-18:1) -> 2 H+ + phosphate + 1-phosphatidyl-1D-myo-inositol 3-phosphate (1-16:0, 2-18:1) | cell envelope | 3.1.3.-, 3.1.3.36 | INP52 [YNL106C] or INP53 [YOR109W] | 22345606
PI 3-P phosphatase (1-16:0, 2-18:1), cell envelope | H2O + 1-phosphatidyl-1D-myo-inositol 3-phosphate (1-16:0, 2-18:1) -> 2 H+ + 1-phosphatidyl-1D-myo-inositol (1-16:0, 2-18:1) + phosphate | cell envelope | 3.1.3.-, 3.1.3.36 | INP52 [YNL106C] or INP53 [YOR109W] | 22345606
phosphatidylinositol 4-kinase (1-16:0, 2-18:1), cell envelope | H+ + ATP + 1-phosphatidyl-1D-myo-inositol (1-16:0, 2-18:1) -> ADP + 1-phosphatidyl-1D-myo-inositol 4-phosphate (1-16:0, 2-18:1) | cell envelope | 2.7.1.67 | LSB6 [YJL100W] or STT4 [YLR305C] | 22345606
PI 4-P phosphatase (1-16:0, 2-18:1), cell envelope | 1-phosphatidyl-1D-myo-inositol 4-phosphate (1-16:0, 2-18:1) + H2O -> 2 H+ + 1-phosphatidyl-1D-myo-inositol (1-16:0, 2-18:1) + phosphate | cell envelope | 3.1.3.-, 3.1.3.36 | INP52 [YNL106C] or INP53 [YOR109W] | 22345606
PI 3,5-P2 phosphatase (1-16:1, 2-18:1), cell envelope | H2O + 1-phosphatidyl-1D-myo-inositol 3,5-bisphosphate (1-16:1, 2-18:1) -> 2 H+ + phosphate + 1-phosphatidyl-1D-myo-inositol 3-phosphate (1-16:1, 2-18:1) | cell envelope | 3.1.3.-, 3.1.3.36 | INP52 [YNL106C] or INP53 [YOR109W] | 22345606
PI 3-P phosphatase (1-16:1, 2-18:1), cell envelope | H2O + 1-phosphatidyl-1D-myo-inositol 3-phosphate (1-16:1, 2-18:1) -> 2 H+ + 1-phosphatidyl-1D-myo-inositol (1-16:1, 2-18:1) + phosphate | cell envelope | 3.1.3.-, 3.1.3.36 | INP52 [YNL106C] or INP53 [YOR109W] | 22345606
phosphatidylinositol 4-kinase (1-16:1, 2-18:1), cell envelope | H+ + ATP + 1-phosphatidyl-1D-myo-inositol (1-16:1, 2-18:1) -> ADP + 1-phosphatidyl-1D-myo-inositol 4-phosphate (1-16:1, 2-18:1) | cell envelope | 2.7.1.67 | LSB6 [YJL100W] or STT4 [YLR305C] | 22345606
PI 4-P phosphatase (1-16:1, 2-18:1), cell envelope | 1-phosphatidyl-1D-myo-inositol 4-phosphate (1-16:1, 2-18:1) + H2O -> 2 H+ + 1-phosphatidyl-1D-myo-inositol (1-16:1, 2-18:1) + phosphate | cell envelope | 3.1.3.-, 3.1.3.36 | INP52 [YNL106C] or INP53 [YOR109W] | 22345606
PI 3,5-P2 phosphatase (1-18:0, 2-18:1), cell envelope | H2O + 1-phosphatidyl-1D-myo-inositol 3,5-bisphosphate (1-18:0, 2-18:1) -> 2 H+ + phosphate + 1-phosphatidyl-1D-myo-inositol 3-phosphate (1-18:0, 2-18:1) | cell envelope | 3.1.3.-, 3.1.3.36 | INP52 [YNL106C] or INP53 [YOR109W] | 22345606
PI 3-P phosphatase (1-18:0, 2-18:1), cell envelope | H2O + 1-phosphatidyl-1D-myo-inositol 3-phosphate (1-18:0, 2-18:1) -> 2 H+ + 1-phosphatidyl-1D-myo-inositol (1-18:0, 2-18:1) + phosphate | cell envelope | 3.1.3.-, 3.1.3.36 | INP52 [YNL106C] or INP53 [YOR109W] | 22345606
phosphatidylinositol 4-kinase (1-18:0, 2-18:1), cell envelope | H+ + ATP + 1-phosphatidyl-1D-myo-inositol (1-18:0, 2-18:1) -> ADP + 1-phosphatidyl-1D-myo-inositol 4-phosphate (1-18:0, 2-18:1) | cell envelope | 2.7.1.67 | LSB6 [YJL100W] or STT4 [YLR305C] | 22345606
PI 4-P phosphatase (1-18:0, 2-18:1), cell envelope | 1-phosphatidyl-1D-myo-inositol 4-phosphate (1-18:0, 2-18:1) + H2O -> 2 H+ + 1-phosphatidyl-1D-myo-inositol (1-18:0, 2-18:1) + phosphate | cell envelope | 3.1.3.-, 3.1.3.36 | INP52 [YNL106C] or INP53 [YOR109W] | 22345606
PI 3,5-P2 phosphatase (1-18:1, 2-18:1), cell envelope | H2O + 1-phosphatidyl-1D-myo-inositol 3,5-bisphosphate (1-18:1, 2-18:1) -> 2 H+ + phosphate + 1-phosphatidyl-1D-myo-inositol 3-phosphate (1-18:1, 2-18:1) | cell envelope | 3.1.3.-, 3.1.3.36 | INP52 [YNL106C] or INP53 [YOR109W] | 22345606
PI 3-P phosphatase (1-18:1, 2-18:1), cell envelope | H2O + 1-phosphatidyl-1D-myo-inositol 3-phosphate (1-18:1, 2-18:1) -> 2 H+ + 1-phosphatidyl-1D-myo-inositol (1-18:1, 2-18:1) + phosphate | cell envelope | 3.1.3.-, 3.1.3.36 | INP52 [YNL106C] or INP53 [YOR109W] | 22345606
phosphatidylinositol 4-kinase (1-18:1, 2-18:1), cell envelope | H+ + ATP + 1-phosphatidyl-1D-myo-inositol (1-18:1, 2-18:1) -> ADP + 1-phosphatidyl-1D-myo-inositol 4-phosphate (1-18:1, 2-18:1) | cell envelope | 2.7.1.67 | LSB6 [YJL100W] or STT4 [YLR305C] | 22345606
PI 4-P phosphatase (1-18:1, 2-18:1), cell envelope | 1-phosphatidyl-1D-myo-inositol 4-phosphate (1-18:1, 2-18:1) + H2O -> 2 H+ + 1-phosphatidyl-1D-myo-inositol (1-18:1, 2-18:1) + phosphate | cell envelope | 3.1.3.-, 3.1.3.36 | INP52 [YNL106C] or INP53 [YOR109W] | 22345606
PI 3,5-P2 phosphatase (1-16:0, 2-16:1), cytoplasm | H2O + 1-phosphatidyl-1D-myo-inositol 3,5-bisphosphate (1-16:0, 2-16:1) -> 2 H+ + phosphate + 1-phosphatidyl-1D-myo-inositol 3-phosphate (1-16:0, 2-16:1) | cytoplasm | 3.1.3.-, 3.1.3.36 | INP52 [YNL106C] or INP53 [YOR109W] | 22345606
PI 3-P phosphatase (1-16:0, 2-16:1), cytoplasm | H2O + 1-phosphatidyl-1D-myo-inositol 3-phosphate (1-16:0, 2-16:1) -> 2 H+ + phosphate + 1-phosphatidyl-1D-myo-inositol (1-16:0, 2-16:1) | cytoplasm | 3.1.3.-, 3.1.3.36, 3.1.3.64 | YMR1 [YJR110W] or INP52 [YNL106C] or INP53 [YOR109W] | 22345606
PI 3,5-P2 phosphatase (1-16:1, 2-16:1), cytoplasm | H2O + 1-phosphatidyl-1D-myo-inositol 3,5-bisphosphate (1-16:1, 2-16:1) -> 2 H+ + phosphate + 1-phosphatidyl-1D-myo-inositol 3-phosphate (1-16:1, 2-16:1) | cytoplasm | 3.1.3.-, 3.1.3.36 | INP52 [YNL106C] or INP53 [YOR109W] | 22345606
PI 3-P phosphatase (1-16:1, 2-16:1), cytoplasm | H2O + 1-phosphatidyl-1D-myo-inositol 3-phosphate (1-16:1, 2-16:1) -> 2 H+ + phosphate + 1-phosphatidyl-1D-myo-inositol (1-16:1, 2-16:1) | cytoplasm | 3.1.3.-, 3.1.3.36, 3.1.3.64 | YMR1 [YJR110W] or INP52 [YNL106C] or INP53 [YOR109W] | 22345606
PI 3,5-P2 phosphatase (1-18:0, 2-16:1), cytoplasm | H2O + 1-phosphatidyl-1D-myo-inositol 3,5-bisphosphate (1-18:0, 2-16:1) -> 2 H+ + phosphate + 1-phosphatidyl-1D-myo-inositol 3-phosphate (1-18:0, 2-16:1) | cytoplasm | 3.1.3.-, 3.1.3.36 | INP52 [YNL106C] or INP53 [YOR109W] | 22345606
PI 3-P phosphatase (1-18:0, 2-16:1), cytoplasm | H2O + 1-phosphatidyl-1D-myo-inositol 3-phosphate (1-18:0, 2-16:1) -> 2 H+ + phosphate + 1-phosphatidyl-1D-myo-inositol (1-18:0, 2-16:1) | cytoplasm | 3.1.3.-, 3.1.3.36, 3.1.3.64 | YMR1 [YJR110W] or INP52 [YNL106C] or INP53 [YOR109W] | 22345606
PI 3,5-P2 phosphatase (1-18:1, 2-16:1), cytoplasm | H2O + 1-phosphatidyl-1D-myo-inositol 3,5-bisphosphate (1-18:1, 2-16:1) -> 2 H+ + phosphate + 1-phosphatidyl-1D-myo-inositol 3-phosphate (1-18:1, 2-16:1) | cytoplasm | 3.1.3.-, 3.1.3.36 | INP52 [YNL106C] or INP53 [YOR109W] | 22345606
PI 3-P phosphatase (1-18:1, 2-16:1), cytoplasm | H2O + 1-phosphatidyl-1D-myo-inositol 3-phosphate (1-18:1, 2-16:1) -> 2 H+ + phosphate + 1-phosphatidyl-1D-myo-inositol (1-18:1, 2-16:1) | cytoplasm | 3.1.3.-, 3.1.3.36, 3.1.3.64 | YMR1 [YJR110W] or INP52 [YNL106C] or INP53 [YOR109W] | 22345606
PI 3,5-P2 phosphatase (1-16:0, 2-18:1), cytoplasm | H2O + 1-phosphatidyl-1D-myo-inositol 3,5-bisphosphate (1-16:0, 2-18:1) -> 2 H+ + phosphate + 1-phosphatidyl-1D-myo-inositol 3-phosphate (1-16:0, 2-18:1) | cytoplasm | 3.1.3.-, 3.1.3.36 | INP52 [YNL106C] or INP53 [YOR109W] | 22345606
PI 3-P phosphatase (1-16:0, 2-18:1), cytoplasm | H2O + 1-phosphatidyl-1D-myo-inositol 3-phosphate (1-16:0, 2-18:1) -> 2 H+ + phosphate + 1-phosphatidyl-1D-myo-inositol (1-16:0, 2-18:1) | cytoplasm | 3.1.3.-, 3.1.3.36, 3.1.3.64 | YMR1 [YJR110W] or INP52 [YNL106C] or INP53 [YOR109W] | 22345606
PI 3,5-P2 phosphatase (1-16:1, 2-18:1), cytoplasm | H2O + 1-phosphatidyl-1D-myo-inositol 3,5-bisphosphate (1-16:1, 2-18:1) -> 2 H+ + phosphate + 1-phosphatidyl-1D-myo-inositol 3-phosphate (1-16:1, 2-18:1) | cytoplasm | 3.1.3.-, 3.1.3.36 | INP52 [YNL106C] or INP53 [YOR109W] | 22345606
PI 3-P phosphatase (1-16:1, 2-18:1), cytoplasm | H2O + 1-phosphatidyl-1D-myo-inositol 3-phosphate (1-16:1, 2-18:1) -> 2 H+ + phosphate + 1-phosphatidyl-1D-myo-inositol (1-16:1, 2-18:1) | cytoplasm | 3.1.3.-, 3.1.3.36, 3.1.3.64 | YMR1 [YJR110W] or INP52 [YNL106C] or INP53 [YOR109W] | 22345606
PI 3,5-P2 phosphatase (1-18:0, 2-18:1), cytoplasm | H2O + 1-phosphatidyl-1D-myo-inositol 3,5-bisphosphate (1-18:0, 2-18:1) -> 2 H+ + phosphate + 1-phosphatidyl-1D-myo-inositol 3-phosphate (1-18:0, 2-18:1) | cytoplasm | 3.1.3.-, 3.1.3.36 | INP52 [YNL106C] or INP53 [YOR109W] | 22345606
PI 3-P phosphatase (1-18:0, 2-18:1), cytoplasm | H2O + 1-phosphatidyl-1D-myo-inositol 3-phosphate (1-18:0, 2-18:1) -> 2 H+ + phosphate + 1-phosphatidyl-1D-myo-inositol (1-18:0, 2-18:1) | cytoplasm | 3.1.3.-, 3.1.3.36, 3.1.3.64 | YMR1 [YJR110W] or INP52 [YNL106C] or INP53 [YOR109W] | 22345606
PI 3,5-P2 phosphatase (1-18:1, 2-18:1), cytoplasm | H2O + 1-phosphatidyl-1D-myo-inositol 3,5-bisphosphate (1-18:1, 2-18:1) -> 2 H+ + phosphate + 1-phosphatidyl-1D-myo-inositol 3-phosphate (1-18:1, 2-18:1) | cytoplasm | 3.1.3.-, 3.1.3.36 | INP52 [YNL106C] or INP53 [YOR109W] | 22345606
PI 3-P phosphatase (1-18:1, 2-18:1), cytoplasm | H2O + 1-phosphatidyl-1D-myo-inositol 3-phosphate (1-18:1, 2-18:1) -> 2 H+ + phosphate + 1-phosphatidyl-1D-myo-inositol (1-18:1, 2-18:1) | cytoplasm | 3.1.3.-, 3.1.3.36, 3.1.3.64 | YMR1 [YJR110W] or INP52 [YNL106C] or INP53 [YOR109W] | 22345606
PI 4,5-P2 phosphatase (1-16:0, 2-16:1), cell envelope | 1-phosphatidyl-1D-myo-inositol 4,5-bisphosphate (1-16:0, 2-16:1) + H2O -> 2 H+ + 1-phosphatidyl-1D-myo-inositol 4-phosphate (1-16:0, 2-16:1) + phosphate | cell envelope | 3.1.3.-, 3.1.3.36 | INP51 [YIL002C] or INP52 [YNL106C] or INP53 [YOR109W] | 22345606
PI 4,5-P2 phosphatase (1-16:1, 2-16:1), cell envelope | 1-phosphatidyl-1D-myo-inositol 4,5-bisphosphate (1-16:1, 2-16:1) + H2O -> 2 H+ + 1-phosphatidyl-1D-myo-inositol 4-phosphate (1-16:1, 2-16:1) + phosphate | cell envelope | 3.1.3.-, 3.1.3.36 | INP51 [YIL002C] or INP52 [YNL106C] or INP53 [YOR109W] | 22345606
PI 4,5-P2 phosphatase (1-18:0, 2-16:1), cell envelope | 1-phosphatidyl-1D-myo-inositol 4,5-bisphosphate (1-18:0, 2-16:1) + H2O -> 2 H+ + 1-phosphatidyl-1D-myo-inositol 4-phosphate (1-18:0, 2-16:1) + phosphate | cell envelope | 3.1.3.-, 3.1.3.36 | INP51 [YIL002C] or INP52 [YNL106C] or INP53 [YOR109W] | 22345606
PI 4,5-P2 phosphatase (1-18:1, 2-16:1), cell envelope | 1-phosphatidyl-1D-myo-inositol 4,5-bisphosphate (1-18:1, 2-16:1) + H2O -> 2 H+ + 1-phosphatidyl-1D-myo-inositol 4-phosphate (1-18:1, 2-16:1) + phosphate | cell envelope | 3.1.3.-, 3.1.3.36 | INP51 [YIL002C] or INP52 [YNL106C] or INP53 [YOR109W] | 22345606
PI 4,5-P2 phosphatase (1-16:0, 2-18:1), cell envelope | 1-phosphatidyl-1D-myo-inositol 4,5-bisphosphate (1-16:0, 2-18:1) + H2O -> 2 H+ + 1-phosphatidyl-1D-myo-inositol 4-phosphate (1-16:0, 2-18:1) + phosphate | cell envelope | 3.1.3.-, 3.1.3.36 | INP51 [YIL002C] or INP52 [YNL106C] or INP53 [YOR109W] | 22345606
PI 4,5-P2 phosphatase (1-16:1, 2-18:1), cell envelope | 1-phosphatidyl-1D-myo-inositol 4,5-bisphosphate (1-16:1, 2-18:1) + H2O -> 2 H+ + 1-phosphatidyl-1D-myo-inositol 4-phosphate (1-16:1, 2-18:1) + phosphate | cell envelope | 3.1.3.-, 3.1.3.36 | INP51 [YIL002C] or INP52 [YNL106C] or INP53 [YOR109W] | 22345606
PI 4,5-P2 phosphatase (1-18:0, 2-18:1), cell envelope | 1-phosphatidyl-1D-myo-inositol 4,5-bisphosphate (1-18:0, 2-18:1) + H2O -> 2 H+ + 1-phosphatidyl-1D-myo-inositol 4-phosphate (1-18:0, 2-18:1) + phosphate | cell envelope | 3.1.3.-, 3.1.3.36 | INP51 [YIL002C] or INP52 [YNL106C] or INP53 [YOR109W] | 22345606
PI 4,5-P2 phosphatase (1-18:1, 2-18:1), cell envelope | 1-phosphatidyl-1D-myo-inositol 4,5-bisphosphate (1-18:1, 2-18:1) + H2O -> 2 H+ + 1-phosphatidyl-1D-myo-inositol 4-phosphate (1-18:1, 2-18:1) + phosphate | cell envelope | 3.1.3.-, 3.1.3.36 | INP51 [YIL002C] or INP52 [YNL106C] or INP53 [YOR109W] | 22345606
PI 4,5-P2 phosphatase (1-16:0, 2-16:1), cytoplasm | H2O + 1-phosphatidyl-1D-myo-inositol 4,5-bisphosphate (1-16:0, 2-16:1) -> 2 H+ + phosphate + 1-phosphatidyl-1D-myo-inositol 4-phosphate (1-16:0, 2-16:1) | cytoplasm | 3.1.3.-, 3.1.3.36 | INP51 [YIL002C] or INP52 [YNL106C] or INP53 [YOR109W] | 22345606
PI 4-P phosphatase (1-16:0, 2-16:1), cytoplasm | H2O + 1-phosphatidyl-1D-myo-inositol 4-phosphate (1-16:0, 2-16:1) -> 2 H+ + phosphate + 1-phosphatidyl-1D-myo-inositol (1-16:0, 2-16:1) | cytoplasm | 3.1.3.-, 3.1.3.36 | INP52 [YNL106C] or INP53 [YOR109W] | 22345606
PI 4,5-P2 phosphatase (1-16:1, 2-16:1), cytoplasm | H2O + 1-phosphatidyl-1D-myo-inositol 4,5-bisphosphate (1-16:1, 2-16:1) -> 2 H+ + phosphate + 1-phosphatidyl-1D-myo-inositol 4-phosphate (1-16:1, 2-16:1) | cytoplasm | 3.1.3.-, 3.1.3.36 | INP51 [YIL002C] or INP52 [YNL106C] or INP53 [YOR109W] | 22345606
PI 4-P phosphatase (1-16:1, 2-16:1), cytoplasm | H2O + 1-phosphatidyl-1D-myo-inositol 4-phosphate (1-16:1, 2-16:1) -> 2 H+ + phosphate + 1-phosphatidyl-1D-myo-inositol (1-16:1, 2-16:1) | cytoplasm | 3.1.3.-, 3.1.3.36 | INP52 [YNL106C] or INP53 [YOR109W] | 22345606
PI 4,5-P2 phosphatase (1-18:0, 2-16:1), cytoplasm | H2O + 1-phosphatidyl-1D-myo-inositol 4,5-bisphosphate (1-18:0, 2-16:1) -> 2 H+ + phosphate + 1-phosphatidyl-1D-myo-inositol 4-phosphate (1-18:0, 2-16:1) | cytoplasm | 3.1.3.-, 3.1.3.36 | INP51 [YIL002C] or INP52 [YNL106C] or INP53 [YOR109W] | 22345606
PI 4-P phosphatase (1-18:0, 2-16:1), cytoplasm | H2O + 1-phosphatidyl-1D-myo-inositol 4-phosphate (1-18:0, 2-16:1) -> 2 H+ + phosphate + 1-phosphatidyl-1D-myo-inositol (1-18:0, 2-16:1) | cytoplasm | 3.1.3.-, 3.1.3.36 | INP52 [YNL106C] or INP53 [YOR109W] | 22345606
PI 4,5-P2 phosphatase (1-18:1, 2-16:1), cytoplasm | H2O + 1-phosphatidyl-1D-myo-inositol 4,5-bisphosphate (1-18:1, 2-16:1) -> 2 H+ + phosphate + 1-phosphatidyl-1D-myo-inositol 4-phosphate (1-18:1, 2-16:1) | cytoplasm | 3.1.3.-, 3.1.3.36 | INP51 [YIL002C] or INP52 [YNL106C] or INP53 [YOR109W] | 22345606
PI 4-P phosphatase (1-18:1, 2-16:1), cytoplasm | H2O + 1-phosphatidyl-1D-myo-inositol 4-phosphate (1-18:1, 2-16:1) -> 2 H+ + phosphate + 1-phosphatidyl-1D-myo-inositol (1-18:1, 2-16:1) | cytoplasm | 3.1.3.-, 3.1.3.36 | INP52 [YNL106C] or INP53 [YOR109W] | 22345606
PI 4,5-P2 phosphatase (1-16:0, 2-18:1), cytoplasm | H2O + 1-phosphatidyl-1D-myo-inositol 4,5-bisphosphate (1-16:0, 2-18:1) -> 2 H+ + phosphate + 1-phosphatidyl-1D-myo-inositol 4-phosphate (1-16:0, 2-18:1) | cytoplasm | 3.1.3.-, 3.1.3.36 | INP51 [YIL002C] or INP52 [YNL106C] or INP53 [YOR109W] | 22345606
PI 4-P phosphatase (1-16:0, 2-18:1), cytoplasm | H2O + 1-phosphatidyl-1D-myo-inositol 4-phosphate (1-16:0, 2-18:1) -> 2 H+ + phosphate + 1-phosphatidyl-1D-myo-inositol (1-16:0, 2-18:1) | cytoplasm | 3.1.3.-, 3.1.3.36 | INP52 [YNL106C] or INP53 [YOR109W] | 22345606
PI 4,5-P2 phosphatase (1-16:1, 2-18:1), cytoplasm | H2O + 1-phosphatidyl-1D-myo-inositol 4,5-bisphosphate (1-16:1, 2-18:1) -> 2 H+ + phosphate + 1-phosphatidyl-1D-myo-inositol 4-phosphate (1-16:1, 2-18:1) | cytoplasm | 3.1.3.-, 3.1.3.36 | INP51 [YIL002C] or INP52 [YNL106C] or INP53 [YOR109W] | 22345606
PI 4-P phosphatase (1-16:1, 2-18:1), cytoplasm | H2O + 1-phosphatidyl-1D-myo-inositol 4-phosphate (1-16:1, 2-18:1) -> 2 H+ + phosphate + 1-phosphatidyl-1D-myo-inositol (1-16:1, 2-18:1) | cytoplasm | 3.1.3.-, 3.1.3.36 | INP52 [YNL106C] or INP53 [YOR109W] | 22345606
PI 4,5-P2 phosphatase (1-18:0, 2-18:1), cytoplasm | H2O + 1-phosphatidyl-1D-myo-inositol 4,5-bisphosphate (1-18:0, 2-18:1) -> 2 H+ + phosphate + 1-phosphatidyl-1D-myo-inositol 4-phosphate (1-18:0, 2-18:1) | cytoplasm | 3.1.3.-, 3.1.3.36 | INP51 [YIL002C] or INP52 [YNL106C] or INP53 [YOR109W] | 22345606
PI 4-P phosphatase (1-18:0, 2-18:1), cytoplasm | H2O + 1-phosphatidyl-1D-myo-inositol 4-phosphate (1-18:0, 2-18:1) -> 2 H+ + phosphate + 1-phosphatidyl-1D-myo-inositol (1-18:0, 2-18:1) | cytoplasm | 3.1.3.-, 3.1.3.36 | INP52 [YNL106C] or INP53 [YOR109W] | 22345606
PI 4,5-P2 phosphatase (1-18:1, 2-18:1), cytoplasm | H2O + 1-phosphatidyl-1D-myo-inositol 4,5-bisphosphate (1-18:1, 2-18:1) -> 2 H+ + phosphate + 1-phosphatidyl-1D-myo-inositol 4-phosphate (1-18:1, 2-18:1) | cytoplasm | 3.1.3.-, 3.1.3.36 | INP51 [YIL002C] or INP52 [YNL106C] or INP53 [YOR109W] | 22345606
PI 4-P phosphatase (1-18:1, 2-18:1), cytoplasm | H2O + 1-phosphatidyl-1D-myo-inositol 4-phosphate (1-18:1, 2-18:1) -> 2 H+ + phosphate + 1-phosphatidyl-1D-myo-inositol (1-18:1, 2-18:1) | cytoplasm | 3.1.3.-, 3.1.3.36 | INP52 [YNL106C] or INP53 [YOR109W] | 22345606
PI 4,5-P2 phosphatase (1-16:0, 2-16:1), ER membrane | H2O + 1-phosphatidyl-1D-myo-inositol 4,5-bisphosphate (1-16:0, 2-16:1) -> 2 H+ + phosphate + 1-phosphatidyl-1D-myo-inositol 4-phosphate (1-16:0, 2-16:1) | endoplasmic reticulum membrane | 3.1.3.36 | INP54 [YOL065C] | 22345606
PI 4-P phosphatase (1-16:0, 2-16:1), ER membrane | H2O + 1-phosphatidyl-1D-myo-inositol 4-phosphate (1-16:0, 2-16:1) -> 2 H+ + phosphate + 1-phosphatidyl-1D-myo-inositol (1-16:0, 2-16:1) | endoplasmic reticulum membrane | 3.1.3.- | SAC1 [YKL212W] | 22345606
PI 4,5-P2 phosphatase (1-16:1, 2-16:1), ER membrane | H2O + 1-phosphatidyl-1D-myo-inositol 4,5-bisphosphate (1-16:1, 2-16:1) -> 2 H+ + phosphate + 1-phosphatidyl-1D-myo-inositol 4-phosphate (1-16:1, 2-16:1) | endoplasmic reticulum membrane | 3.1.3.36 | INP54 [YOL065C] | 22345606
PI 4-P phosphatase (1-16:1, 2-16:1), ER membrane | H2O + 1-phosphatidyl-1D-myo-inositol 4-phosphate (1-16:1, 2-16:1) -> 2 H+ + phosphate + 1-phosphatidyl-1D-myo-inositol (1-16:1, 2-16:1) | endoplasmic reticulum membrane | 3.1.3.- | SAC1 [YKL212W] | 22345606
PI 4,5-P2 phosphatase (1-18:0, 2-16:1), ER membrane | H2O + 1-phosphatidyl-1D-myo-inositol 4,5-bisphosphate (1-18:0, 2-16:1) -> 2 H+ + phosphate + 1-phosphatidyl-1D-myo-inositol 4-phosphate (1-18:0, 2-16:1) | endoplasmic reticulum membrane | 3.1.3.36 | INP54 [YOL065C] | 22345606
PI 4-P phosphatase (1-18:0, 2-16:1), ER membrane | H2O + 1-phosphatidyl-1D-myo-inositol 4-phosphate (1-18:0, 2-16:1) -> 2 H+ + phosphate + 1-phosphatidyl-1D-myo-inositol (1-18:0, 2-16:1) | endoplasmic reticulum membrane | 3.1.3.- | SAC1 [YKL212W] | 22345606
PI 4,5-P2 phosphatase (1-18:1, 2-16:1), ER membrane | H2O + 1-phosphatidyl-1D-myo-inositol 4,5-bisphosphate (1-18:1, 2-16:1) -> 2 H+ + phosphate + 1-phosphatidyl-1D-myo-inositol 4-phosphate (1-18:1, 2-16:1) | endoplasmic reticulum membrane | 3.1.3.36 | INP54 [YOL065C] | 22345606
PI 4-P phosphatase (1-18:1, 2-16:1), ER membrane | H2O + 1-phosphatidyl-1D-myo-inositol 4-phosphate (1-18:1, 2-16:1) -> 2 H+ + phosphate + 1-phosphatidyl-1D-myo-inositol (1-18:1, 2-16:1) | endoplasmic reticulum membrane | 3.1.3.- | SAC1 [YKL212W] | 22345606
PI 4,5-P2 phosphatase (1-16:0, 2-18:1), ER membrane | H2O + 1-phosphatidyl-1D-myo-inositol 4,5-bisphosphate (1-16:0, 2-18:1) -> 2 H+ + phosphate + 1-phosphatidyl-1D-myo-inositol 4-phosphate (1-16:0, 2-18:1) | endoplasmic reticulum membrane | 3.1.3.36 | INP54 [YOL065C] | 22345606
PI 4-P phosphatase (1-16:0, 2-18:1), ER membrane | H2O + 1-phosphatidyl-1D-myo-inositol 4-phosphate (1-16:0, 2-18:1) -> 2 H+ + phosphate + 1-phosphatidyl-1D-myo-inositol (1-16:0, 2-18:1) | endoplasmic reticulum membrane | 3.1.3.- | SAC1 [YKL212W] | 22345606
PI 4,5-P2 phosphatase (1-16:1, 2-18:1), ER membrane | H2O + 1-phosphatidyl-1D-myo-inositol 4,5-bisphosphate (1-16:1, 2-18:1) -> 2 H+ + phosphate + 1-phosphatidyl-1D-myo-inositol 4-phosphate (1-16:1, 2-18:1) | endoplasmic reticulum membrane | 3.1.3.36 | INP54 [YOL065C] | 22345606
PI 4-P phosphatase (1-16:1, 2-18:1), ER membrane | H2O + 1-phosphatidyl-1D-myo-inositol 4-phosphate (1-16:1, 2-18:1) -> 2 H+ + phosphate + 1-phosphatidyl-1D-myo-inositol (1-16:1, 2-18:1) | endoplasmic reticulum membrane | 3.1.3.- | SAC1 [YKL212W] | 22345606
PI 4,5-P2 phosphatase (1-18:0, 2-18:1), ER membrane | H2O + 1-phosphatidyl-1D-myo-inositol 4,5-bisphosphate (1-18:0, 2-18:1) -> 2 H+ + phosphate + 1-phosphatidyl-1D-myo-inositol 4-phosphate (1-18:0, 2-18:1) | endoplasmic reticulum membrane | 3.1.3.36 | INP54 [YOL065C] | 22345606
PI 4-P phosphatase (1-18:0, 2-18:1), ER membrane | H2O + 1-phosphatidyl-1D-myo-inositol 4-phosphate (1-18:0, 2-18:1) -> 2 H+ + phosphate + 1-phosphatidyl-1D-myo-inositol (1-18:0, 2-18:1) | endoplasmic reticulum membrane | 3.1.3.- | SAC1 [YKL212W] | 22345606
PI 4,5-P2 phosphatase (1-18:1, 2-18:1), ER membrane | H2O + 1-phosphatidyl-1D-myo-inositol 4,5-bisphosphate (1-18:1, 2-18:1) -> 2 H+ + phosphate + 1-phosphatidyl-1D-myo-inositol 4-phosphate (1-18:1, 2-18:1) | endoplasmic reticulum membrane | 3.1.3.36 | INP54 [YOL065C] | 22345606
PI 4-P phosphatase (1-18:1, 2-18:1), ER membrane | H2O + 1-phosphatidyl-1D-myo-inositol 4-phosphate (1-18:1, 2-18:1) -> 2 H+ + phosphate + 1-phosphatidyl-1D-myo-inositol (1-18:1, 2-18:1) | endoplasmic reticulum membrane | 3.1.3.- | SAC1 [YKL212W] | 22345606

Genes: VIP1, DDP1, INM2, INM1, INO1, PIS1, LSB6, STT4, INP52, INP53, YMR1, SAC1, INP51, INP54

Subsystem: Inositol phosphate metabolism